AA5 (Toepfer-Lab/C7-maize-syncom): Phosphonate and phosphate metabolism
Organism: an organism or community that the file does not name
4 reactions and 2 genes.
The model file names no subsystems; reactions are grouped by the subsystem or pathway that their identifiers have in BiGG, VMH, KEGG or MetaCyc, so a group may be only a fragment of its pathway.

1. PPPM
   3 H+ + Phosphoenolpyruvate <=> 3-Phosphonopyruvate  (cytosol)

2. P3PCL
   3-Phosphonopyruvate <=> Phosphonoacetaldehyde + CO2 + 2 H+  (cytosol)

3. PHHL2
   Phosphonoacetaldehyde + H2O + H+ + NAD+ => NADH + Phosphonoacetate  (cytosol)
   Genes: WP_079241879.1

4. PHHL
   H2O + Phosphonoacetate <=> Acetate + 3 H+ + Phosphate  (cytosol)
   Genes: WP_034697018.1

Genes: WP_034697018.1, WP_079241879.1